# Cardiolipin Biosynthesis CL(a-13:0/i-18:0/i-18:0/a-13:0) (SMP0047406, PW048312)

Organism: Homo sapiens
Category: Disease

## Summary
Cardiolipin (CL) is an important component of the inner mitochondrial membrane where it constitutes about 20% of the total lipid composition. It is essential for the optimal function of numerous enzymes that are involved in mitochondrial energy metabolism. (Wikipedia) Cardiolipin biosynthesis occurs mainly in the mitochondria, but there also exists an alternative synthesis route for CDP-diacylglycerol that takes place in the endoplasmic reticulum. This second route may supplement this pathway. All membrane-localized enzymes are coloured dark green in the image. First, dihydroxyacetone phosphate (or glycerone phosphate) from glycolysis is used by the cytosolic enzyme glycerol-3-phosphate dehydrogenase [NAD(+)] to synthesize sn-glycerol 3-phosphate. Second, the mitochondrial outer membrane enzyme glycerol-3-phosphate acyltransferase esterifies an acyl-group to the sn-1 position of sn-glycerol 3-phosphate to form 1-acyl-sn-glycerol 3-phosphate (lysophosphatidic acid or LPA). Third, the enzyme 1-acyl-sn-glycerol-3-phosphate acyltransferase converts LPA into phosphatidic acid (PA or 1,2-diacyl-sn-glycerol 3-phosphate) by esterifying an acyl-group to the sn-2 position of the glycerol backbone. PA is then transferred to the inner mitochondrial membrane to continue cardiolipin synthesis. Fourth, magnesium-dependent phosphatidate cytidylyltransferase catalyzes the conversion of PA into CDP-diacylglycerol. Fifth, CDP-diacylglycerol--glycerol-3-phosphate 3-phosphatidyltransferase synthesizes phosphatidylglycerophosphate (PGP). Sixth, phosphatidylglycerophosphatase and protein-tyrosine phosphatase dephosphorylates PGP to form phosphatidylglycerol (PG). Last, cardiolipin synthase catalyzes the synthesis of cardiolipin by transferring a phosphatidyl group from a second CDP-diacylglycerol to PG. It requires a divalent metal cation cofactor. Newly synthesized cardiolipins undergo remodeling, a process carried out by the enzyme tafazzin. A mutated tafazzin gene disrupts this post-synthetic remodeling and causes Barth syndrome (BTHS), an X-linked human disease (PMID: 16973164). BTHS patients seem to lack acyl specificity and consequently, many potential cardiolipin species can exist (PMID: 16226238).

## Proteins
Phosphatidate cytidylyltransferase 2 (CDS2, O95674); Cardiolipin synthase (CRLS1, Q9UJA2); CDP-diacylglycerol--glycerol-3-phosphate 3-phosphatidyltransferase, mitochondrial (PGS1, Q32NB8); Glycerol-3-phosphate acyltransferase 1, mitochondrial (GPAM, Q9HCL2); Glycerol-3-phosphate dehydrogenase [NAD(+)], cytoplasmic (GPD1, P21695); Phosphatidylglycerophosphatase and protein-tyrosine phosphatase 1 (PTPMT1, Q8WUK0); 1-acyl-sn-glycerol-3-phosphate acyltransferase epsilon (AGPAT5, Q9NUQ2)

## Metabolites
Anteisotridecanoyl-CoA; CDP-DG(a-13:0/i-18:0); CDP-DG(i-18:0/a-13:0); CL(a-13:0/i-18:0/i-18:0/a-13:0); Coenzyme A; Cytidine monophosphate; Cytidine triphosphate; Dihydroxyacetone phosphate; Glycerol 3-phosphate; Hydrogen Ion; Isooctadecanoyl-CoA; LPA(a-13:0/0:0); NAD; NADH; PA(a-13:0/i-18:0); PG(a-13:0/i-18:0); PGP(a-13:0/i-18:0); Phosphate; Pyrophosphate; Water

## Reactions
1. NADH + Dihydroxyacetone phosphate + Hydrogen Ion => NAD + Glycerol 3-phosphate; catalyst: Glycerol-3-phosphate dehydrogenase [NAD(+)], cytoplasmic (GPD1)
2. Anteisotridecanoyl-CoA + Glycerol 3-phosphate => Coenzyme A + LPA(a-13:0/0:0); catalyst: Glycerol-3-phosphate acyltransferase 1, mitochondrial (GPAM)
3. Isooctadecanoyl-CoA + LPA(a-13:0/0:0) => Coenzyme A + PA(a-13:0/i-18:0); catalyst: 1-acyl-sn-glycerol-3-phosphate acyltransferase epsilon (AGPAT5)
4. Cytidine triphosphate + PA(a-13:0/i-18:0) => CDP-DG(a-13:0/i-18:0) + Pyrophosphate; catalyst: Phosphatidate cytidylyltransferase 2 (CDS2); EC 2.7.7.41
5. CDP-DG(a-13:0/i-18:0) + Glycerol 3-phosphate => Cytidine monophosphate + PGP(a-13:0/i-18:0); catalyst: CDP-diacylglycerol--glycerol-3-phosphate 3-phosphatidyltransferase, mitochondrial (PGS1); EC 2.7.8.5
6. Water + PGP(a-13:0/i-18:0) => PG(a-13:0/i-18:0) + Phosphate; catalyst: Phosphatidylglycerophosphatase and protein-tyrosine phosphatase 1 (PTPMT1)
7. PG(a-13:0/i-18:0) + CDP-DG(i-18:0/a-13:0) => CL(a-13:0/i-18:0/i-18:0/a-13:0) + Cytidine monophosphate; catalyst: Cardiolipin synthase (CRLS1)

## Linked pathways
Glycolysis via Dihydroxyacetone phosphate

## References
PMID 16678169, PMID 21173190, PMID 22409430, PMID 18238778, PMID 16460752, PMID 24549054, PMID 7772607, PMID 14702039, PMID 17974005